One subsystem of 657318.4 (emmamglass/PATHGENN), a genome-scale metabolic model of Agathobacter rectalis DSM 17629: 3 reactions and 9 genes.
The model file names no subsystems; reactions are grouped by the subsystem or pathway that their identifiers have in BiGG, VMH, KEGG or MetaCyc, so a group may be only a fragment of its pathway.
The model names genes by KEGG entries, such as ert:EUR_27460. These are probably homologs, not this organism's own genes.

reaction | equation | compartment | EC | gene rule | PMID
7,8-dihydrofolate synthetase | Dihydropteroate + ATP + L-Glutamate -> Dihydrofolate + ADP + Phosphate + H+ | cytosol | 6.3.2.12, 6.3.2.17 | ert:EUR_27460 | -
Molybdenum Cofactor Biosynthesis Protein 1 | H2O + GTP -> 8-amino-2,12,12-trihydroxy-4,4a,5a,6,9,10,11,11a,12,12a-decahydro-[1,3,2]dioxaphosphinino[4',5':5,6]pyrano[3,2-g]pteridine 2-oxide + PPi + H+ | cytosol | 4.1.99.18 | cia:BEN51_07215 or cbei:LF65_03645 or mpy:Mpsy_0101 or ert:EUR_05950 or cdy:F3K33_02825 or mpz:Marpi_1498 or abri:DFR85_10075 | -
2-Amino-4-Hydroxy-6-(Erythro-1,2,3-Trihydroxypropyl) Dihydropteridine Triphosphate Phosphohydrolase (Alkaline Optimum) | 7,8-Dihydroneopterin 3'-triphosphate + 3 H2O -> Dihydroneopterin + 3 Phosphate + 2 H+ | cytosol | 3.1.3.1 | pmo:Pmob_1448 | -

Subsystem: Folate biosynthesis